Transport in an organism or community that the file does not name (part 60 of 101)
Subsystem of modelKMX_HSA (edkerk/pcSecYeastSpecies), a genome-scale metabolic model of an organism or community that the file does not name. It holds 21474 reactions and 269 genes.
The model file names no subsystems; reactions are grouped by the subsystem or pathway that their identifiers have in BiGG, VMH, KEGG or MetaCyc, so a group may be only a fragment of its pathway.

- KLMA 50260 peptide [cytoplasm] → KLMA 50260 peptide [mitochondrion]. Importing KLMA_50260 into m, no gene assigned.
- KLMA 50260 subunit [mitochondrion] → KLMA 50260 subunit [cytoplasm]. export KLMA_50260 subunit from m, no gene assigned.
- H2O [cytoplasm] + KLMA 50267 translocate 3 [cytoplasm] → KLMA_50267 [endoplasmic reticulum] + KLMA_50267_sp [endoplasmic reticulum]. KLMA_50267 Signal peptidase, no gene assigned.
- Glucose(3)Mannose(9)GlucoseNAc(2)-PP-dolichol [endoplasmic reticulum] + KLMA_50267 [endoplasmic reticulum] → dolichyl phosphate[endoplasmic reticulum] + KLMA_50267_G3M9 [endoplasmic reticulum]. KLMA_50267_ERNG_NG_OSTC_complex ER N-glycosylation, no gene assigned.
- KLMA_50267_sp [endoplasmic reticulum] → KLMA 50267 sp [cytoplasm]. KLMA_50267_export sp to cytosol, no gene assigned.
- 8 Ubiquitin for Transfer [cytoplasm] + KLMA_50267_M9_misf_G5 [endoplasmic reticulum] → 8 Ubiquitin [cytoplasm] + KLMA 50267 M9 misf G6 [cytoplasm]. KLMA_50267_M9_Survaliancecplx formation of misfoled protein_Yos9p_Hrd1p_Hrd3p, no gene assigned.
- KLMA 50267 M9 misf G6 [cytoplasm] → 2 N-acetyl-alpha-D-glucosamine 1-phosphate [cytoplasm] + 7 D-mannose [endoplasmic reticulum] + KLMA 50267 misfolding [cytoplasm]. KLMA 50267 M9 ERAD sec Dsk2p Rad23p Png1p Uba1p complex, no gene assigned.
- H2O [cytoplasm] + GTP [cytoplasm] + KLMA 50267 M8 GNG G4 mature[Golgi] [Golgi] → H+ [cytoplasm] + phosphate [cytoplasm] + GDP [cytoplasm] + KLMA_50267_folding [cell envelope]. KLMA 50267 M8 GNG G4 mature LDSV Arf1p Sec3p Sec5p Sec6p Sec8p Sec10p Sec15p Exo70p Exo84p Sec4p Chc1p Clc1p, no gene assigned.
- KLMA_50267_folding [cell envelope] → r 1503 1 fwd complex [cytoplasm]. r_1503_1_fwd_complex_formation, no gene assigned.
- KLMA_50267_folding [cell envelope] → r 1503 1 rvs complex [cytoplasm]. r_1503_1_rvs_complex_formation, no gene assigned.
- 9 ATP [cytoplasm] + 9 H2O [cytoplasm] + KLMA 50271 translocate 3 [cytoplasm] → 9 H+ [cytoplasm] + 9 ADP [cytoplasm] + 9 phosphate [cytoplasm] + KLMA_50271 [endoplasmic reticulum]. KLMA_50271_Post_translation_PSTA_sec_BIP_NEFS_complex, no gene assigned.
- 8 Ubiquitin for Transfer [cytoplasm] + KLMA_50271_misf_G5 [endoplasmic reticulum] → 8 Ubiquitin [cytoplasm] + KLMA 50271 misf G6 [cytoplasm]. KLMA_50271_Survaliancecplx formation of misfoled protein_Yos9p_Hrd1p_Hrd3p, no gene assigned.
- H2O [cytoplasm] + GTP [cytoplasm] + KLMA 50271 mature[Golgi] [Golgi] → H+ [cytoplasm] + phosphate [cytoplasm] + GDP [cytoplasm] + KLMA_50271_folding [cell envelope]. KLMA 50271 mature LDSV Arf1p Sec3p Sec5p Sec6p Sec8p Sec10p Sec15p Exo70p Exo84p Sec4p Chc1p Clc1p, no gene assigned.
- KLMA_50271_folding [cell envelope] → r 0424 3 complex [cytoplasm]. r_0424_3_complex_formation, no gene assigned.
- KLMA 50274 peptide [cytoplasm] → KLMA 50274 peptide [mitochondrion]. Importing KLMA_50274 into m, no gene assigned.
- KLMA 50274 subunit [mitochondrion] → KLMA 50274 subunit [cytoplasm]. export KLMA_50274 subunit from m, no gene assigned.
- 15 ATP [cytoplasm] + 15 H2O [cytoplasm] + KLMA 50278 translocate 3 [cytoplasm] → 15 H+ [cytoplasm] + 15 ADP [cytoplasm] + 15 phosphate [cytoplasm] + KLMA_50278 [endoplasmic reticulum]. KLMA_50278_Post_translation_PSTA_sec_BIP_NEFS_complex, no gene assigned.
- 8 Ubiquitin for Transfer [cytoplasm] + KLMA_50278_misf_G5 [endoplasmic reticulum] → 8 Ubiquitin [cytoplasm] + KLMA 50278 misf G6 [cytoplasm]. KLMA_50278_Survaliancecplx formation of misfoled protein_Yos9p_Hrd1p_Hrd3p, no gene assigned.
- H2O [cytoplasm] + GTP [cytoplasm] + KLMA 50278 mature[Golgi] [Golgi] → H+ [cytoplasm] + phosphate [cytoplasm] + GDP [cytoplasm] + KLMA_50278_folding [cell envelope]. KLMA 50278 mature LDSV Arf1p Sec3p Sec5p Sec6p Sec8p Sec10p Sec15p Exo70p Exo84p Sec4p Chc1p Clc1p, no gene assigned.
- KLMA_50278_folding [cell envelope] → r 1310 11 fwd complex [cytoplasm]. r_1310_11_fwd_complex_formation, no gene assigned.
- KLMA_50278_folding [cell envelope] → r 1310 11 rvs complex [cytoplasm]. r_1310_11_rvs_complex_formation, no gene assigned.
- KLMA_50278_folding [cell envelope] → r 1325 complex [cytoplasm]. r_1325_complex_formation, no gene assigned.
- KLMA_50278_folding [cell envelope] → r 1360 11 fwd complex [cytoplasm]. r_1360_11_fwd_complex_formation, no gene assigned.
- KLMA_50278_folding [cell envelope] → r 1360 11 rvs complex [cytoplasm]. r_1360_11_rvs_complex_formation, no gene assigned.
- H2O [cytoplasm] + KLMA 50284 translocate 3 [cytoplasm] → KLMA_50284 [endoplasmic reticulum] + KLMA_50284_sp [endoplasmic reticulum]. KLMA_50284 Signal peptidase, no gene assigned.
- Glucose(3)Mannose(9)GlucoseNAc(2)-PP-dolichol [endoplasmic reticulum] + KLMA_50284 [endoplasmic reticulum] → dolichyl phosphate[endoplasmic reticulum] + KLMA_50284_G3M9 [endoplasmic reticulum]. KLMA_50284_ERNG_NG_OSTC_complex ER N-glycosylation, no gene assigned.
- KLMA_50284_sp [endoplasmic reticulum] → KLMA 50284 sp [cytoplasm]. KLMA_50284_export sp to cytosol, no gene assigned.
- 8 Ubiquitin for Transfer [cytoplasm] + KLMA_50284_M9_misf_G5 [endoplasmic reticulum] → 8 Ubiquitin [cytoplasm] + KLMA 50284 M9 misf G6 [cytoplasm]. KLMA 50284 M9 ERADM sec Sbh1p Sss1p Ssh1p Cdc48p Ubx2p Ufd1p Npl4p complex, no gene assigned.
- KLMA 50284 M9 misf G6 [cytoplasm] → 2 N-acetyl-alpha-D-glucosamine 1-phosphate [cytoplasm] + 7 D-mannose [endoplasmic reticulum] + KLMA 50284 misfolding [cytoplasm]. KLMA 50284 M9 ERAD sec Dsk2p Rad23p Png1p Uba1p complex, no gene assigned.
- 2 H2O [cytoplasm] + 2 GTP [cytoplasm] + KLMA 50284 M8 GNG G4 mature[Golgi] [Golgi] → 2 H+ [cytoplasm] + 2 phosphate [cytoplasm] + 2 GDP [cytoplasm] + KLMA 50284 M8 GNG G4 mature COPI G1 [cytoplasm]. KLMA 50284 M8 GNG G4 mature GLER COPI formation Arf1p Gea1p Gea2p Rer1p Erd2p Cop1p Sec26p Sec27p Sec21p Ret2p Sec28p Ret3p, no gene assigned.
- KLMA 50284 M8 GNG G4 mature COPI G1 [cytoplasm] → KLMA_50284_mature [endoplasmic reticulum]. KLMA 50284 M8 GNG G4 mature GLER COPI uncoating and fission Rer1p Ret2p Cop1p Sec27p Sec21p Bet1p, no gene assigned.
- H2O [cytoplasm] + KLMA 50290 translocate 3 [cytoplasm] → KLMA_50290 [endoplasmic reticulum] + KLMA_50290_sp [endoplasmic reticulum]. KLMA_50290 Signal peptidase, no gene assigned.
- 8 Glucose(3)Mannose(9)GlucoseNAc(2)-PP-dolichol [endoplasmic reticulum] + KLMA_50290 [endoplasmic reticulum] → 8 dolichyl phosphate[endoplasmic reticulum] + KLMA_50290_G3M9 [endoplasmic reticulum]. KLMA_50290_ERNG_NG_OSTC_complex ER N-glycosylation, no gene assigned.
- KLMA_50290_sp [endoplasmic reticulum] → KLMA 50290 sp [cytoplasm]. KLMA_50290_export sp to cytosol, no gene assigned.
- 8 Ubiquitin for Transfer [cytoplasm] + KLMA_50290_M9_misf_G5 [endoplasmic reticulum] → 8 Ubiquitin [cytoplasm] + KLMA 50290 M9 misf G6 [cytoplasm]. KLMA_50290_M9_Survaliancecplx formation of misfoled protein_Yos9p_Hrd1p_Hrd3p, no gene assigned.
- KLMA 50290 M9 misf G6 [cytoplasm] → 16 N-acetyl-alpha-D-glucosamine 1-phosphate [cytoplasm] + 56 D-mannose [endoplasmic reticulum] + KLMA 50290 misfolding [cytoplasm]. KLMA 50290 M9 ERAD sec Dsk2p Rad23p Png1p Uba1p complex, no gene assigned.
- H2O [cytoplasm] + GTP [cytoplasm] + KLMA 50290 M8 GNG G4 mature[Golgi] [Golgi] → H+ [cytoplasm] + phosphate [cytoplasm] + GDP [cytoplasm] + KLMA_50290_folding [cell envelope]. KLMA 50290 M8 GNG G4 mature LDSV Arf1p Sec3p Sec5p Sec6p Sec8p Sec10p Sec15p Exo70p Exo84p Sec4p Chc1p Clc1p, no gene assigned.
- KLMA_50290_folding [cell envelope] → r 1222 5 complex [cytoplasm]. r_1222_5_complex_formation, no gene assigned.
- KLMA_50290_folding [cell envelope] → r 1232 5 complex [cytoplasm]. r_1232_5_complex_formation, no gene assigned.
- KLMA_50290_folding [cell envelope] → r 1234 5 complex [cytoplasm]. r_1234_5_complex_formation, no gene assigned.
- KLMA_50290_folding [cell envelope] → r 1236 5 complex [cytoplasm]. r_1236_5_complex_formation, no gene assigned.
- KLMA_50290_folding [cell envelope] → r 1240 5 complex [cytoplasm]. r_1240_5_complex_formation, no gene assigned.
- KLMA_50290_folding [cell envelope] → r 1248 10 complex [cytoplasm]. r_1248_10_complex_formation, no gene assigned.
- KLMA_50290_folding [cell envelope] → r 1260 10 complex [cytoplasm]. r_1260_10_complex_formation, no gene assigned.
- KLMA_50290_folding [cell envelope] → r 1276 5 complex [cytoplasm]. r_1276_5_complex_formation, no gene assigned.
- KLMA_50290_folding [cell envelope] → r 1277 5 complex [cytoplasm]. r_1277_5_complex_formation, no gene assigned.
- KLMA_50290_folding [cell envelope] → r 1278 5 complex [cytoplasm]. r_1278_5_complex_formation, no gene assigned.
- KLMA_50290_folding [cell envelope] → r 1288 5 complex [cytoplasm]. r_1288_5_complex_formation, no gene assigned.
- KLMA_50290_folding [cell envelope] → r 1307 5 complex [cytoplasm]. r_1307_5_complex_formation, no gene assigned.
- KLMA_50290_folding [cell envelope] → r 1308 5 complex [cytoplasm]. r_1308_5_complex_formation, no gene assigned.
- KLMA 50295 peptide [cytoplasm] → KLMA 50295 peptide [nucleus]. Importing KLMA_50295 into n, no gene assigned.
- KLMA 50295 subunit [nucleus] → KLMA 50295 subunit [cytoplasm]. export KLMA_50295 subunit from n, no gene assigned.
- KLMA 50297 peptide [cytoplasm] → KLMA 50297 peptide [mitochondrion]. Importing KLMA_50297 into m, no gene assigned.
- KLMA 50297 subunit [mitochondrion] → KLMA 50297 subunit [cytoplasm]. export KLMA_50297 subunit from m, no gene assigned.
- KLMA 50301 peptide [cytoplasm] → KLMA 50301 peptide [mitochondrion]. Importing KLMA_50301 into m, no gene assigned.
- KLMA 50301 subunit [mitochondrion] → KLMA 50301 subunit [cytoplasm]. export KLMA_50301 subunit from m, no gene assigned.
- H2O [cytoplasm] + KLMA 50327 translocate 3 [cytoplasm] → KLMA_50327 [endoplasmic reticulum] + KLMA_50327_sp [endoplasmic reticulum]. KLMA_50327 Signal peptidase, no gene assigned.
- dolichyl D-mannosyl phosphate [endoplasmic reticulum] + KLMA_50327 [endoplasmic reticulum] → dolichyl phosphate[endoplasmic reticulum] + KLMA_50327_OG_M1 [endoplasmic reticulum]. KLMA_50327_OG_EROG_Pmt2p_Pmt5p_Pmt1p_Pmt6p_Pmt4p_Pmt3p_complex ER O-glycosylation, no gene assigned.
- 5 Glucose(3)Mannose(9)GlucoseNAc(2)-PP-dolichol [endoplasmic reticulum] + KLMA_50327_OG_M1 [endoplasmic reticulum] → 5 dolichyl phosphate[endoplasmic reticulum] + KLMA_50327_OG_M1_G3M9 [endoplasmic reticulum]. KLMA_50327_OG_M1_ERNG_NG_OSTC_complex ER N-glycosylation, no gene assigned.
- KLMA_50327_sp [endoplasmic reticulum] → KLMA 50327 sp [cytoplasm]. KLMA_50327_export sp to cytosol, no gene assigned.
- 8 Ubiquitin for Transfer [cytoplasm] + KLMA_50327_OG_M1_M9_misf_G5 [endoplasmic reticulum] → 8 Ubiquitin [cytoplasm] + KLMA 50327 OG M1 M9 misf G6 [cytoplasm]. KLMA_50327_OG_M1_M9_Survaliancecplx formation of misfoled protein_Yos9p_Hrd1p_Hrd3p, no gene assigned.
- KLMA 50327 OG M1 M9 misf G6 [cytoplasm] → 10 N-acetyl-alpha-D-glucosamine 1-phosphate [cytoplasm] + 36 D-mannose [endoplasmic reticulum] + KLMA 50327 misfolding [cytoplasm]. KLMA 50327 OG M1 M9 ERAD sec Dsk2p Rad23p Png1p Uba1p complex, no gene assigned.
- H2O [cytoplasm] + GTP [cytoplasm] + KLMA 50327 OG M1 M8 GNG G4 GOG G2 mature[Golgi] [Golgi] → H+ [cytoplasm] + phosphate [cytoplasm] + GDP [cytoplasm] + KLMA_50327_folding [cell envelope]. KLMA 50327 OG M1 M8 GNG G4 GOG G2 mature LDSV Arf1p Sec3p Sec5p Sec6p Sec8p Sec10p Sec15p Exo70p Exo84p Sec4p Chc1p Clc1p, no gene assigned.
- KLMA_50327_folding [cell envelope] → r 1415 12 fwd complex [cytoplasm]. r_1415_12_fwd_complex_formation, no gene assigned.
- KLMA_50327_folding [cell envelope] → r 1415 12 rvs complex [cytoplasm]. r_1415_12_rvs_complex_formation, no gene assigned.
- KLMA_50327_folding [cell envelope] → r 1435 12 fwd complex [cytoplasm]. r_1435_12_fwd_complex_formation, no gene assigned.
- KLMA_50327_folding [cell envelope] → r 1435 12 rvs complex [cytoplasm]. r_1435_12_rvs_complex_formation, no gene assigned.
- KLMA_50327_folding [cell envelope] → r 1436 12 fwd complex [cytoplasm]. r_1436_12_fwd_complex_formation, no gene assigned.
- KLMA_50327_folding [cell envelope] → r 1436 12 rvs complex [cytoplasm]. r_1436_12_rvs_complex_formation, no gene assigned.
- KLMA_50327_folding [cell envelope] → r 1441 12 fwd complex [cytoplasm]. r_1441_12_fwd_complex_formation, no gene assigned.
- KLMA_50327_folding [cell envelope] → r 1441 12 rvs complex [cytoplasm]. r_1441_12_rvs_complex_formation, no gene assigned.
- KLMA_50327_folding [cell envelope] → r 1459 12 fwd complex [cytoplasm]. r_1459_12_fwd_complex_formation, no gene assigned.
- KLMA_50327_folding [cell envelope] → r 1459 12 rvs complex [cytoplasm]. r_1459_12_rvs_complex_formation, no gene assigned.
- KLMA_50327_folding [cell envelope] → r 1471 12 fwd complex [cytoplasm]. r_1471_12_fwd_complex_formation, no gene assigned.
- KLMA_50327_folding [cell envelope] → r 1471 12 rvs complex [cytoplasm]. r_1471_12_rvs_complex_formation, no gene assigned.
- KLMA_50327_folding [cell envelope] → r 1472 12 fwd complex [cytoplasm]. r_1472_12_fwd_complex_formation, no gene assigned.
- KLMA_50327_folding [cell envelope] → r 1472 12 rvs complex [cytoplasm]. r_1472_12_rvs_complex_formation, no gene assigned.
- KLMA_50327_folding [cell envelope] → r 1479 12 fwd complex [cytoplasm]. r_1479_12_fwd_complex_formation, no gene assigned.
- KLMA_50327_folding [cell envelope] → r 1479 12 rvs complex [cytoplasm]. r_1479_12_rvs_complex_formation, no gene assigned.
- KLMA_50327_folding [cell envelope] → r 1489 12 complex [cytoplasm]. r_1489_12_complex_formation, no gene assigned.
- KLMA_50327_folding [cell envelope] → r 1490 14 fwd complex [cytoplasm]. r_1490_14_fwd_complex_formation, no gene assigned.
- KLMA_50327_folding [cell envelope] → r 1490 14 rvs complex [cytoplasm]. r_1490_14_rvs_complex_formation, no gene assigned.
- KLMA_50327_folding [cell envelope] → r 1492 7 fwd complex [cytoplasm]. r_1492_7_fwd_complex_formation, no gene assigned.
- KLMA_50327_folding [cell envelope] → r 1492 7 rvs complex [cytoplasm]. r_1492_7_rvs_complex_formation, no gene assigned.
- KLMA_50327_folding [cell envelope] → r 1493 12 fwd complex [cytoplasm]. r_1493_12_fwd_complex_formation, no gene assigned.
- KLMA_50327_folding [cell envelope] → r 1493 12 rvs complex [cytoplasm]. r_1493_12_rvs_complex_formation, no gene assigned.
- KLMA_50327_folding [cell envelope] → r 1494 12 fwd complex [cytoplasm]. r_1494_12_fwd_complex_formation, no gene assigned.
- KLMA_50327_folding [cell envelope] → r 1494 12 rvs complex [cytoplasm]. r_1494_12_rvs_complex_formation, no gene assigned.
- 15 ATP [cytoplasm] + 15 H2O [cytoplasm] + KLMA 50332 translocate 3 [cytoplasm] → 15 H+ [cytoplasm] + 15 ADP [cytoplasm] + 15 phosphate [cytoplasm] + KLMA_50332 [endoplasmic reticulum]. KLMA_50332_Post_translation_PSTA_sec_BIP_NEFS_complex, no gene assigned.
- 8 Ubiquitin for Transfer [cytoplasm] + KLMA_50332_misf_G5 [endoplasmic reticulum] → 8 Ubiquitin [cytoplasm] + KLMA 50332 misf G6 [cytoplasm]. KLMA_50332_Survaliancecplx formation of misfoled protein_Yos9p_Hrd1p_Hrd3p, no gene assigned.
- H2O [cytoplasm] + GTP [cytoplasm] + KLMA 50332 mature[Golgi] [Golgi] → H+ [cytoplasm] + phosphate [cytoplasm] + GDP [cytoplasm] + KLMA_50332_folding [cell envelope]. KLMA 50332 mature LDSV Arf1p Sec3p Sec5p Sec6p Sec8p Sec10p Sec15p Exo70p Exo84p Sec4p Chc1p Clc1p, no gene assigned.
- KLMA_50332_folding [cell envelope] → r 1310 8 fwd complex [cytoplasm]. r_1310_8_fwd_complex_formation, no gene assigned.
- KLMA_50332_folding [cell envelope] → r 1310 8 rvs complex [cytoplasm]. r_1310_8_rvs_complex_formation, no gene assigned.
- KLMA_50332_folding [cell envelope] → r 1360 8 fwd complex [cytoplasm]. r_1360_8_fwd_complex_formation, no gene assigned.
- KLMA_50332_folding [cell envelope] → r 1360 8 rvs complex [cytoplasm]. r_1360_8_rvs_complex_formation, no gene assigned.
- KLMA_50332_folding [cell envelope] → r 1478 20 fwd complex [cytoplasm]. r_1478_20_fwd_complex_formation, no gene assigned.
- KLMA_50332_folding [cell envelope] → r 1478 20 rvs complex [cytoplasm]. r_1478_20_rvs_complex_formation, no gene assigned.
- KLMA 50333 peptide [cytoplasm] → KLMA 50333 peptide [mitochondrion]. Importing KLMA_50333 into m, no gene assigned.
- KLMA 50333 subunit [mitochondrion] → KLMA 50333 subunit [cytoplasm]. export KLMA_50333 subunit from m, no gene assigned.
- 14 ATP [cytoplasm] + 14 H2O [cytoplasm] + KLMA 50360 translocate 3 [cytoplasm] → 14 H+ [cytoplasm] + 14 ADP [cytoplasm] + 14 phosphate [cytoplasm] + KLMA_50360 [endoplasmic reticulum]. KLMA_50360_Post_translation_PSTA_sec_BIP_NEFS_complex, no gene assigned.
- 8 Ubiquitin for Transfer [cytoplasm] + KLMA_50360_misf_G5 [endoplasmic reticulum] → 8 Ubiquitin [cytoplasm] + KLMA 50360 misf G6 [cytoplasm]. KLMA_50360_Survaliancecplx formation of misfoled protein_Yos9p_Hrd1p_Hrd3p, no gene assigned.
- H2O [cytoplasm] + GTP [cytoplasm] + KLMA 50360 mature[Golgi] [Golgi] → H+ [cytoplasm] + phosphate [cytoplasm] + GDP [cytoplasm] + KLMA_50360_folding [cell envelope]. KLMA 50360 mature LDSV Arf1p Sec3p Sec5p Sec6p Sec8p Sec10p Sec15p Exo70p Exo84p Sec4p Chc1p Clc1p, no gene assigned.
- KLMA_50360_folding [cell envelope] → r 1321 8 fwd complex [cytoplasm]. r_1321_8_fwd_complex_formation, no gene assigned.
- KLMA_50360_folding [cell envelope] → r 1321 8 rvs complex [cytoplasm]. r_1321_8_rvs_complex_formation, no gene assigned.
- KLMA_50360_folding [cell envelope] → r 1323 8 fwd complex [cytoplasm]. r_1323_8_fwd_complex_formation, no gene assigned.
- KLMA_50360_folding [cell envelope] → r 1323 8 rvs complex [cytoplasm]. r_1323_8_rvs_complex_formation, no gene assigned.
- KLMA_50360_folding [cell envelope] → r 1324 8 fwd complex [cytoplasm]. r_1324_8_fwd_complex_formation, no gene assigned.
- KLMA_50360_folding [cell envelope] → r 1324 8 rvs complex [cytoplasm]. r_1324_8_rvs_complex_formation, no gene assigned.
- KLMA_50360_folding [cell envelope] → r 1326 7 fwd complex [cytoplasm]. r_1326_7_fwd_complex_formation, no gene assigned.
- KLMA_50360_folding [cell envelope] → r 1326 7 rvs complex [cytoplasm]. r_1326_7_rvs_complex_formation, no gene assigned.
- KLMA_50360_folding [cell envelope] → r 1331 8 fwd complex [cytoplasm]. r_1331_8_fwd_complex_formation, no gene assigned.
- KLMA_50360_folding [cell envelope] → r 1331 8 rvs complex [cytoplasm]. r_1331_8_rvs_complex_formation, no gene assigned.
- KLMA_50360_folding [cell envelope] → r 1334 8 fwd complex [cytoplasm]. r_1334_8_fwd_complex_formation, no gene assigned.
- KLMA_50360_folding [cell envelope] → r 1334 8 rvs complex [cytoplasm]. r_1334_8_rvs_complex_formation, no gene assigned.
- KLMA_50360_folding [cell envelope] → r 1335 8 fwd complex [cytoplasm]. r_1335_8_fwd_complex_formation, no gene assigned.
- KLMA_50360_folding [cell envelope] → r 1335 8 rvs complex [cytoplasm]. r_1335_8_rvs_complex_formation, no gene assigned.
- KLMA_50360_folding [cell envelope] → r 1336 8 fwd complex [cytoplasm]. r_1336_8_fwd_complex_formation, no gene assigned.
- KLMA_50360_folding [cell envelope] → r 1336 8 rvs complex [cytoplasm]. r_1336_8_rvs_complex_formation, no gene assigned.
- KLMA_50360_folding [cell envelope] → r 1337 8 fwd complex [cytoplasm]. r_1337_8_fwd_complex_formation, no gene assigned.
- KLMA_50360_folding [cell envelope] → r 1337 8 rvs complex [cytoplasm]. r_1337_8_rvs_complex_formation, no gene assigned.
- KLMA_50360_folding [cell envelope] → r 1338 8 fwd complex [cytoplasm]. r_1338_8_fwd_complex_formation, no gene assigned.
- KLMA_50360_folding [cell envelope] → r 1338 8 rvs complex [cytoplasm]. r_1338_8_rvs_complex_formation, no gene assigned.
- KLMA_50360_folding [cell envelope] → r 1339 8 fwd complex [cytoplasm]. r_1339_8_fwd_complex_formation, no gene assigned.
- KLMA_50360_folding [cell envelope] → r 1339 8 rvs complex [cytoplasm]. r_1339_8_rvs_complex_formation, no gene assigned.
- KLMA_50360_folding [cell envelope] → r 1343 8 fwd complex [cytoplasm]. r_1343_8_fwd_complex_formation, no gene assigned.
- KLMA_50360_folding [cell envelope] → r 1343 8 rvs complex [cytoplasm]. r_1343_8_rvs_complex_formation, no gene assigned.
- KLMA_50360_folding [cell envelope] → r 1344 8 fwd complex [cytoplasm]. r_1344_8_fwd_complex_formation, no gene assigned.
- KLMA_50360_folding [cell envelope] → r 1344 8 rvs complex [cytoplasm]. r_1344_8_rvs_complex_formation, no gene assigned.
- KLMA_50360_folding [cell envelope] → r 1350 8 fwd complex [cytoplasm]. r_1350_8_fwd_complex_formation, no gene assigned.
- KLMA_50360_folding [cell envelope] → r 1350 8 rvs complex [cytoplasm]. r_1350_8_rvs_complex_formation, no gene assigned.
- KLMA_50360_folding [cell envelope] → r 1355 8 fwd complex [cytoplasm]. r_1355_8_fwd_complex_formation, no gene assigned.
- KLMA_50360_folding [cell envelope] → r 1355 8 rvs complex [cytoplasm]. r_1355_8_rvs_complex_formation, no gene assigned.
- KLMA_50360_folding [cell envelope] → r 1380 8 fwd complex [cytoplasm]. r_1380_8_fwd_complex_formation, no gene assigned.
- KLMA_50360_folding [cell envelope] → r 1380 8 rvs complex [cytoplasm]. r_1380_8_rvs_complex_formation, no gene assigned.
- KLMA_50360_folding [cell envelope] → r 1381 8 fwd complex [cytoplasm]. r_1381_8_fwd_complex_formation, no gene assigned.
- KLMA_50360_folding [cell envelope] → r 1381 8 rvs complex [cytoplasm]. r_1381_8_rvs_complex_formation, no gene assigned.
- KLMA_50360_folding [cell envelope] → r 1382 9 fwd complex [cytoplasm]. r_1382_9_fwd_complex_formation, no gene assigned.
- KLMA_50360_folding [cell envelope] → r 1382 9 rvs complex [cytoplasm]. r_1382_9_rvs_complex_formation, no gene assigned.
- KLMA_50360_folding [cell envelope] → r 1383 3 fwd complex [cytoplasm]. r_1383_3_fwd_complex_formation, no gene assigned.
- KLMA_50360_folding [cell envelope] → r 1383 3 rvs complex [cytoplasm]. r_1383_3_rvs_complex_formation, no gene assigned.
- KLMA_50360_folding [cell envelope] → r 1390 8 fwd complex [cytoplasm]. r_1390_8_fwd_complex_formation, no gene assigned.
- KLMA_50360_folding [cell envelope] → r 1390 8 rvs complex [cytoplasm]. r_1390_8_rvs_complex_formation, no gene assigned.
- KLMA_50360_folding [cell envelope] → r 1392 8 fwd complex [cytoplasm]. r_1392_8_fwd_complex_formation, no gene assigned.
- KLMA_50360_folding [cell envelope] → r 1392 8 rvs complex [cytoplasm]. r_1392_8_rvs_complex_formation, no gene assigned.
- KLMA_50360_folding [cell envelope] → r 1395 7 fwd complex [cytoplasm]. r_1395_7_fwd_complex_formation, no gene assigned.
- KLMA_50360_folding [cell envelope] → r 1395 7 rvs complex [cytoplasm]. r_1395_7_rvs_complex_formation, no gene assigned.
- KLMA_50360_folding [cell envelope] → r 1398 8 fwd complex [cytoplasm]. r_1398_8_fwd_complex_formation, no gene assigned.
- KLMA_50360_folding [cell envelope] → r 1398 8 rvs complex [cytoplasm]. r_1398_8_rvs_complex_formation, no gene assigned.
- KLMA_50360_folding [cell envelope] → r 1426 7 fwd complex [cytoplasm]. r_1426_7_fwd_complex_formation, no gene assigned.
- KLMA_50360_folding [cell envelope] → r 1426 7 rvs complex [cytoplasm]. r_1426_7_rvs_complex_formation, no gene assigned.
- KLMA_50360_folding [cell envelope] → r 1434 7 fwd complex [cytoplasm]. r_1434_7_fwd_complex_formation, no gene assigned.
- KLMA_50360_folding [cell envelope] → r 1434 7 rvs complex [cytoplasm]. r_1434_7_rvs_complex_formation, no gene assigned.
- 14 ATP [cytoplasm] + 14 H2O [cytoplasm] + KLMA 50361 translocate 3 [cytoplasm] → 14 H+ [cytoplasm] + 14 ADP [cytoplasm] + 14 phosphate [cytoplasm] + KLMA_50361 [endoplasmic reticulum]. KLMA_50361_Post_translation_PSTA_sec_BIP_NEFS_complex, no gene assigned.
- 8 Ubiquitin for Transfer [cytoplasm] + KLMA_50361_misf_G5 [endoplasmic reticulum] → 8 Ubiquitin [cytoplasm] + KLMA 50361 misf G6 [cytoplasm]. KLMA_50361_Survaliancecplx formation of misfoled protein_Yos9p_Hrd1p_Hrd3p, no gene assigned.
- H2O [cytoplasm] + GTP [cytoplasm] + KLMA 50361 mature[Golgi] [Golgi] → H+ [cytoplasm] + phosphate [cytoplasm] + GDP [cytoplasm] + KLMA_50361_folding [cell envelope]. KLMA 50361 mature LDSV Arf1p Sec3p Sec5p Sec6p Sec8p Sec10p Sec15p Exo70p Exo84p Sec4p Chc1p Clc1p, no gene assigned.
- KLMA_50361_folding [cell envelope] → r 1321 9 fwd complex [cytoplasm]. r_1321_9_fwd_complex_formation, no gene assigned.
- KLMA_50361_folding [cell envelope] → r 1321 9 rvs complex [cytoplasm]. r_1321_9_rvs_complex_formation, no gene assigned.
- KLMA_50361_folding [cell envelope] → r 1323 9 fwd complex [cytoplasm]. r_1323_9_fwd_complex_formation, no gene assigned.
- KLMA_50361_folding [cell envelope] → r 1323 9 rvs complex [cytoplasm]. r_1323_9_rvs_complex_formation, no gene assigned.
- KLMA_50361_folding [cell envelope] → r 1324 9 fwd complex [cytoplasm]. r_1324_9_fwd_complex_formation, no gene assigned.
- KLMA_50361_folding [cell envelope] → r 1324 9 rvs complex [cytoplasm]. r_1324_9_rvs_complex_formation, no gene assigned.
- KLMA_50361_folding [cell envelope] → r 1326 8 fwd complex [cytoplasm]. r_1326_8_fwd_complex_formation, no gene assigned.
- KLMA_50361_folding [cell envelope] → r 1326 8 rvs complex [cytoplasm]. r_1326_8_rvs_complex_formation, no gene assigned.
- KLMA_50361_folding [cell envelope] → r 1331 9 fwd complex [cytoplasm]. r_1331_9_fwd_complex_formation, no gene assigned.
- KLMA_50361_folding [cell envelope] → r 1331 9 rvs complex [cytoplasm]. r_1331_9_rvs_complex_formation, no gene assigned.
- KLMA_50361_folding [cell envelope] → r 1334 9 fwd complex [cytoplasm]. r_1334_9_fwd_complex_formation, no gene assigned.
- KLMA_50361_folding [cell envelope] → r 1334 9 rvs complex [cytoplasm]. r_1334_9_rvs_complex_formation, no gene assigned.
- KLMA_50361_folding [cell envelope] → r 1335 9 fwd complex [cytoplasm]. r_1335_9_fwd_complex_formation, no gene assigned.
- KLMA_50361_folding [cell envelope] → r 1335 9 rvs complex [cytoplasm]. r_1335_9_rvs_complex_formation, no gene assigned.
- KLMA_50361_folding [cell envelope] → r 1336 9 fwd complex [cytoplasm]. r_1336_9_fwd_complex_formation, no gene assigned.
- KLMA_50361_folding [cell envelope] → r 1336 9 rvs complex [cytoplasm]. r_1336_9_rvs_complex_formation, no gene assigned.
- KLMA_50361_folding [cell envelope] → r 1337 9 fwd complex [cytoplasm]. r_1337_9_fwd_complex_formation, no gene assigned.
- KLMA_50361_folding [cell envelope] → r 1337 9 rvs complex [cytoplasm]. r_1337_9_rvs_complex_formation, no gene assigned.
- KLMA_50361_folding [cell envelope] → r 1338 9 fwd complex [cytoplasm]. r_1338_9_fwd_complex_formation, no gene assigned.
- KLMA_50361_folding [cell envelope] → r 1338 9 rvs complex [cytoplasm]. r_1338_9_rvs_complex_formation, no gene assigned.
- KLMA_50361_folding [cell envelope] → r 1339 9 fwd complex [cytoplasm]. r_1339_9_fwd_complex_formation, no gene assigned.
- KLMA_50361_folding [cell envelope] → r 1339 9 rvs complex [cytoplasm]. r_1339_9_rvs_complex_formation, no gene assigned.
- KLMA_50361_folding [cell envelope] → r 1343 9 fwd complex [cytoplasm]. r_1343_9_fwd_complex_formation, no gene assigned.
- KLMA_50361_folding [cell envelope] → r 1343 9 rvs complex [cytoplasm]. r_1343_9_rvs_complex_formation, no gene assigned.
- KLMA_50361_folding [cell envelope] → r 1344 9 fwd complex [cytoplasm]. r_1344_9_fwd_complex_formation, no gene assigned.
- KLMA_50361_folding [cell envelope] → r 1344 9 rvs complex [cytoplasm]. r_1344_9_rvs_complex_formation, no gene assigned.
- KLMA_50361_folding [cell envelope] → r 1350 9 fwd complex [cytoplasm]. r_1350_9_fwd_complex_formation, no gene assigned.
- KLMA_50361_folding [cell envelope] → r 1350 9 rvs complex [cytoplasm]. r_1350_9_rvs_complex_formation, no gene assigned.
- KLMA_50361_folding [cell envelope] → r 1355 9 fwd complex [cytoplasm]. r_1355_9_fwd_complex_formation, no gene assigned.
- KLMA_50361_folding [cell envelope] → r 1355 9 rvs complex [cytoplasm]. r_1355_9_rvs_complex_formation, no gene assigned.
- KLMA_50361_folding [cell envelope] → r 1380 9 fwd complex [cytoplasm]. r_1380_9_fwd_complex_formation, no gene assigned.
- KLMA_50361_folding [cell envelope] → r 1380 9 rvs complex [cytoplasm]. r_1380_9_rvs_complex_formation, no gene assigned.
- KLMA_50361_folding [cell envelope] → r 1381 9 fwd complex [cytoplasm]. r_1381_9_fwd_complex_formation, no gene assigned.
- KLMA_50361_folding [cell envelope] → r 1381 9 rvs complex [cytoplasm]. r_1381_9_rvs_complex_formation, no gene assigned.
- KLMA_50361_folding [cell envelope] → r 1382 10 fwd complex [cytoplasm]. r_1382_10_fwd_complex_formation, no gene assigned.
- KLMA_50361_folding [cell envelope] → r 1382 10 rvs complex [cytoplasm]. r_1382_10_rvs_complex_formation, no gene assigned.
- KLMA_50361_folding [cell envelope] → r 1383 4 fwd complex [cytoplasm]. r_1383_4_fwd_complex_formation, no gene assigned.
- KLMA_50361_folding [cell envelope] → r 1383 4 rvs complex [cytoplasm]. r_1383_4_rvs_complex_formation, no gene assigned.
- KLMA_50361_folding [cell envelope] → r 1390 9 fwd complex [cytoplasm]. r_1390_9_fwd_complex_formation, no gene assigned.
- KLMA_50361_folding [cell envelope] → r 1390 9 rvs complex [cytoplasm]. r_1390_9_rvs_complex_formation, no gene assigned.
- KLMA_50361_folding [cell envelope] → r 1392 9 fwd complex [cytoplasm]. r_1392_9_fwd_complex_formation, no gene assigned.
- KLMA_50361_folding [cell envelope] → r 1392 9 rvs complex [cytoplasm]. r_1392_9_rvs_complex_formation, no gene assigned.
- KLMA_50361_folding [cell envelope] → r 1395 8 fwd complex [cytoplasm]. r_1395_8_fwd_complex_formation, no gene assigned.
- KLMA_50361_folding [cell envelope] → r 1395 8 rvs complex [cytoplasm]. r_1395_8_rvs_complex_formation, no gene assigned.
- KLMA_50361_folding [cell envelope] → r 1398 9 fwd complex [cytoplasm]. r_1398_9_fwd_complex_formation, no gene assigned.
- KLMA_50361_folding [cell envelope] → r 1398 9 rvs complex [cytoplasm]. r_1398_9_rvs_complex_formation, no gene assigned.
- KLMA_50361_folding [cell envelope] → r 1426 8 fwd complex [cytoplasm]. r_1426_8_fwd_complex_formation, no gene assigned.
- KLMA_50361_folding [cell envelope] → r 1426 8 rvs complex [cytoplasm]. r_1426_8_rvs_complex_formation, no gene assigned.
- KLMA_50361_folding [cell envelope] → r 1434 8 fwd complex [cytoplasm]. r_1434_8_fwd_complex_formation, no gene assigned.
- KLMA_50361_folding [cell envelope] → r 1434 8 rvs complex [cytoplasm]. r_1434_8_rvs_complex_formation, no gene assigned.
- H2O [cytoplasm] + KLMA 50362 translocate 3 [cytoplasm] → KLMA_50362 [endoplasmic reticulum] + KLMA_50362_sp [endoplasmic reticulum]. KLMA_50362 Signal peptidase, no gene assigned.
- KLMA_50362_sp [endoplasmic reticulum] → KLMA 50362 sp [cytoplasm]. KLMA_50362_export sp to cytosol, no gene assigned.
- 8 Ubiquitin for Transfer [cytoplasm] + KLMA_50362_misf_G5 [endoplasmic reticulum] → 8 Ubiquitin [cytoplasm] + KLMA 50362 misf G6 [cytoplasm]. KLMA_50362_Survaliancecplx formation of misfoled protein_Yos9p_Hrd1p_Hrd3p, no gene assigned.
- H2O [cytoplasm] + GTP [cytoplasm] + KLMA 50362 mature[Golgi] [Golgi] → H+ [cytoplasm] + phosphate [cytoplasm] + GDP [cytoplasm] + KLMA_50362_folding [cell envelope]. KLMA 50362 mature LDSV Arf1p Sec3p Sec5p Sec6p Sec8p Sec10p Sec15p Exo70p Exo84p Sec4p Chc1p Clc1p, no gene assigned.
- KLMA_50362_folding [cell envelope] → r 1321 10 fwd complex [cytoplasm]. r_1321_10_fwd_complex_formation, no gene assigned.
- KLMA_50362_folding [cell envelope] → r 1321 10 rvs complex [cytoplasm]. r_1321_10_rvs_complex_formation, no gene assigned.
- KLMA_50362_folding [cell envelope] → r 1323 10 fwd complex [cytoplasm]. r_1323_10_fwd_complex_formation, no gene assigned.
- KLMA_50362_folding [cell envelope] → r 1323 10 rvs complex [cytoplasm]. r_1323_10_rvs_complex_formation, no gene assigned.
- KLMA_50362_folding [cell envelope] → r 1324 10 fwd complex [cytoplasm]. r_1324_10_fwd_complex_formation, no gene assigned.
- KLMA_50362_folding [cell envelope] → r 1324 10 rvs complex [cytoplasm]. r_1324_10_rvs_complex_formation, no gene assigned.
- KLMA_50362_folding [cell envelope] → r 1326 9 fwd complex [cytoplasm]. r_1326_9_fwd_complex_formation, no gene assigned.
- KLMA_50362_folding [cell envelope] → r 1326 9 rvs complex [cytoplasm]. r_1326_9_rvs_complex_formation, no gene assigned.
- KLMA_50362_folding [cell envelope] → r 1331 10 fwd complex [cytoplasm]. r_1331_10_fwd_complex_formation, no gene assigned.
- KLMA_50362_folding [cell envelope] → r 1331 10 rvs complex [cytoplasm]. r_1331_10_rvs_complex_formation, no gene assigned.
- KLMA_50362_folding [cell envelope] → r 1334 10 fwd complex [cytoplasm]. r_1334_10_fwd_complex_formation, no gene assigned.
- KLMA_50362_folding [cell envelope] → r 1334 10 rvs complex [cytoplasm]. r_1334_10_rvs_complex_formation, no gene assigned.
- KLMA_50362_folding [cell envelope] → r 1335 10 fwd complex [cytoplasm]. r_1335_10_fwd_complex_formation, no gene assigned.
- KLMA_50362_folding [cell envelope] → r 1335 10 rvs complex [cytoplasm]. r_1335_10_rvs_complex_formation, no gene assigned.
- KLMA_50362_folding [cell envelope] → r 1336 10 fwd complex [cytoplasm]. r_1336_10_fwd_complex_formation, no gene assigned.
- KLMA_50362_folding [cell envelope] → r 1336 10 rvs complex [cytoplasm]. r_1336_10_rvs_complex_formation, no gene assigned.
- KLMA_50362_folding [cell envelope] → r 1337 10 fwd complex [cytoplasm]. r_1337_10_fwd_complex_formation, no gene assigned.
- KLMA_50362_folding [cell envelope] → r 1337 10 rvs complex [cytoplasm]. r_1337_10_rvs_complex_formation, no gene assigned.
- KLMA_50362_folding [cell envelope] → r 1338 10 fwd complex [cytoplasm]. r_1338_10_fwd_complex_formation, no gene assigned.
- KLMA_50362_folding [cell envelope] → r 1338 10 rvs complex [cytoplasm]. r_1338_10_rvs_complex_formation, no gene assigned.
- KLMA_50362_folding [cell envelope] → r 1339 10 fwd complex [cytoplasm]. r_1339_10_fwd_complex_formation, no gene assigned.
- KLMA_50362_folding [cell envelope] → r 1339 10 rvs complex [cytoplasm]. r_1339_10_rvs_complex_formation, no gene assigned.
- KLMA_50362_folding [cell envelope] → r 1343 10 fwd complex [cytoplasm]. r_1343_10_fwd_complex_formation, no gene assigned.
- KLMA_50362_folding [cell envelope] → r 1343 10 rvs complex [cytoplasm]. r_1343_10_rvs_complex_formation, no gene assigned.
- KLMA_50362_folding [cell envelope] → r 1344 10 fwd complex [cytoplasm]. r_1344_10_fwd_complex_formation, no gene assigned.
- KLMA_50362_folding [cell envelope] → r 1344 10 rvs complex [cytoplasm]. r_1344_10_rvs_complex_formation, no gene assigned.
- KLMA_50362_folding [cell envelope] → r 1350 10 fwd complex [cytoplasm]. r_1350_10_fwd_complex_formation, no gene assigned.
- KLMA_50362_folding [cell envelope] → r 1350 10 rvs complex [cytoplasm]. r_1350_10_rvs_complex_formation, no gene assigned.
- KLMA_50362_folding [cell envelope] → r 1355 10 fwd complex [cytoplasm]. r_1355_10_fwd_complex_formation, no gene assigned.
- KLMA_50362_folding [cell envelope] → r 1355 10 rvs complex [cytoplasm]. r_1355_10_rvs_complex_formation, no gene assigned.
- KLMA_50362_folding [cell envelope] → r 1380 10 fwd complex [cytoplasm]. r_1380_10_fwd_complex_formation, no gene assigned.
- KLMA_50362_folding [cell envelope] → r 1380 10 rvs complex [cytoplasm]. r_1380_10_rvs_complex_formation, no gene assigned.
- KLMA_50362_folding [cell envelope] → r 1381 10 fwd complex [cytoplasm]. r_1381_10_fwd_complex_formation, no gene assigned.
- KLMA_50362_folding [cell envelope] → r 1381 10 rvs complex [cytoplasm]. r_1381_10_rvs_complex_formation, no gene assigned.
- KLMA_50362_folding [cell envelope] → r 1382 11 fwd complex [cytoplasm]. r_1382_11_fwd_complex_formation, no gene assigned.
- KLMA_50362_folding [cell envelope] → r 1382 11 rvs complex [cytoplasm]. r_1382_11_rvs_complex_formation, no gene assigned.
- KLMA_50362_folding [cell envelope] → r 1383 5 fwd complex [cytoplasm]. r_1383_5_fwd_complex_formation, no gene assigned.
- KLMA_50362_folding [cell envelope] → r 1383 5 rvs complex [cytoplasm]. r_1383_5_rvs_complex_formation, no gene assigned.
- KLMA_50362_folding [cell envelope] → r 1390 10 fwd complex [cytoplasm]. r_1390_10_fwd_complex_formation, no gene assigned.
- KLMA_50362_folding [cell envelope] → r 1390 10 rvs complex [cytoplasm]. r_1390_10_rvs_complex_formation, no gene assigned.
- KLMA_50362_folding [cell envelope] → r 1392 10 fwd complex [cytoplasm]. r_1392_10_fwd_complex_formation, no gene assigned.
- KLMA_50362_folding [cell envelope] → r 1392 10 rvs complex [cytoplasm]. r_1392_10_rvs_complex_formation, no gene assigned.
- KLMA_50362_folding [cell envelope] → r 1395 9 fwd complex [cytoplasm]. r_1395_9_fwd_complex_formation, no gene assigned.
- KLMA_50362_folding [cell envelope] → r 1395 9 rvs complex [cytoplasm]. r_1395_9_rvs_complex_formation, no gene assigned.
- KLMA_50362_folding [cell envelope] → r 1398 10 fwd complex [cytoplasm]. r_1398_10_fwd_complex_formation, no gene assigned.
- KLMA_50362_folding [cell envelope] → r 1398 10 rvs complex [cytoplasm]. r_1398_10_rvs_complex_formation, no gene assigned.
- KLMA_50362_folding [cell envelope] → r 1426 9 fwd complex [cytoplasm]. r_1426_9_fwd_complex_formation, no gene assigned.
- KLMA_50362_folding [cell envelope] → r 1426 9 rvs complex [cytoplasm]. r_1426_9_rvs_complex_formation, no gene assigned.
- KLMA_50362_folding [cell envelope] → r 1434 9 fwd complex [cytoplasm]. r_1434_9_fwd_complex_formation, no gene assigned.
- KLMA_50362_folding [cell envelope] → r 1434 9 rvs complex [cytoplasm]. r_1434_9_rvs_complex_formation, no gene assigned.
- 14 ATP [cytoplasm] + 14 H2O [cytoplasm] + KLMA 50363 translocate 3 [cytoplasm] → 14 H+ [cytoplasm] + 14 ADP [cytoplasm] + 14 phosphate [cytoplasm] + KLMA_50363 [endoplasmic reticulum]. KLMA_50363_Post_translation_PSTA_sec_BIP_NEFS_complex, no gene assigned.
- 8 Ubiquitin for Transfer [cytoplasm] + KLMA_50363_misf_G5 [endoplasmic reticulum] → 8 Ubiquitin [cytoplasm] + KLMA 50363 misf G6 [cytoplasm]. KLMA_50363_Survaliancecplx formation of misfoled protein_Yos9p_Hrd1p_Hrd3p, no gene assigned.
- H2O [cytoplasm] + GTP [cytoplasm] + KLMA 50363 mature[Golgi] [Golgi] → H+ [cytoplasm] + phosphate [cytoplasm] + GDP [cytoplasm] + KLMA_50363_folding [cell envelope]. KLMA 50363 mature LDSV Arf1p Sec3p Sec5p Sec6p Sec8p Sec10p Sec15p Exo70p Exo84p Sec4p Chc1p Clc1p, no gene assigned.